Arginine and proline metabolism in Gloeobacter violaceus PCC 7421
Subsystem of No description (dengxiao01/model_contorl), a genome-scale metabolic model of Gloeobacter violaceus PCC 7421. It holds 11 reactions and 11 genes.
The model file names no subsystems; reactions are grouped by the subsystem or pathway that their identifiers have in BiGG, VMH, KEGG or MetaCyc, so a group may be only a fragment of its pathway.

1. mnxr102137, EC 2.1.3.3, 2.1.3.6
   carbamoyl phosphate + L-ornithine <-> H(+) + L-citrulline + phosphate  (generic compartment 1)
   Genes: argF;gll3101

2. mnxr138060, EC 6.3.4.5
   L-aspartate + ATP + L-citrulline <-> diphosphate + N-(L-Arginino)succinate + AMP  (generic compartment 1)
   Genes: argG;glr2933

3. mnxr138059, EC 4.3.2.1
   H(+) + fumarate + L-arginine <-> N-(L-Arginino)succinate  (generic compartment 1)
   Genes: argH;gll1051

4. mnxr188451, EC 2.4.2.28
   S-methyl-5'-thioadenosine + phosphate <-> S-methyl-5-thio-alpha-D-ribose 1-phosphate + adenine  (generic compartment 1)
   Genes: mtnP;gll2424

5. mnxr188460, EC 5.3.1.23
   S-methyl-5-thio-alpha-D-ribose 1-phosphate <-> S-methyl-5-thio-D-ribulose 1-phosphate  (generic compartment 1)
   Genes: mtnA;gll0195

6. mnxr95530, EC 1.2.1.38
   N-acetyl-L-glutamate 5-semialdehyde + NADP(+) + phosphate <-> N-acetyl-L-glutamyl 5-phosphate + H(+) + NADPH  (generic compartment 1)
   Genes: argC;glr4010

7. mnxr95256, EC 2.7.2.8
   N-acetyl-L-glutamyl 5-phosphate + ADP <-> ATP + N-acetyl-L-glutamate  (generic compartment 1)
   Genes: argB;gll3931

8. mnxr190531, EC 2.3.1.1, 2.3.1.183, 6.3.4.16
   acetyl-CoA + L-glutamate <-> H(+) + CoA + N-acetyl-L-glutamate  (generic compartment 1)
   Genes: argJ;glr4034

9. mnxr95940, EC 4.1.1.19
   CO2 + agmatine <-> H(+) + L-arginine  (generic compartment 1)
   Genes: speA;gll4070

10. mnxr99896, EC 1.2.1.41
   L-glutamate 5-semialdehyde + NADP(+) + phosphate <-> L-glutamyl 5-phosphate + H(+) + NADPH  (generic compartment 1)
   Genes: proA;gll3923

11. mnxr100277, EC 2.7.2.11
   L-glutamyl 5-phosphate + ADP <-> ATP + L-glutamate  (generic compartment 1)
   Genes: proB;gll0069